Glyoxylate and dicarboxylate metabolism - Mycobacterium tuberculosis H37Ra
KEGG pathway mra00630
Organism: Mycobacterium tuberculosis H37Ra (Prokaryotes > Bacteria > Actinomycetota > Mycobacterium)
Projected from a reference pathway through KEGG orthologs, so not all of it need apply to this organism.
Class: Metabolism > Carbohydrate metabolism

[Glyoxylate cycle (module M00012, complete in this genome)]
1. Acetyl-CoA + Oxaloacetate <=> Citrate. Citrate + CoA <=> Acetyl-CoA + H2O + Oxaloacetate (R00351, EC 2.3.3.1, 2.3.3.5). Catalysed by citrate synthase: citA (MRA_0897), gltA2 (MRA_0904); 2-methylcitrate synthase: gltA1 (MRA_1140).
2. Citrate <=> cis-Aconitate. Citrate <=> cis-Aconitate + H2O (R01325, EC 4.2.1.3). Catalysed by aconitate hydratase A / 2-methylisocitrate dehydratase: acn (MRA_1485).
3. cis-Aconitate <=> Isocitrate. Isocitrate <=> cis-Aconitate + H2O (R01900, EC 4.2.1.3). Catalysed by aconitate hydratase A / 2-methylisocitrate dehydratase: acn.
4. Isocitrate => Glyoxylate. Isocitrate <=> Succinate + Glyoxylate (R00479, EC 4.1.3.1). Catalysed by isocitrate/methylisocitrate lyase: icl (MRA_0473), aceAa (MRA_1926), aceAb (MRA_1927).
5. Acetyl-CoA + Glyoxylate <=> (S)-Malate. (S)-Malate + CoA <=> Acetyl-CoA + H2O + Glyoxylate (R00472, EC 2.3.3.9). Catalysed by malate synthase: glcB (MRA_1848).
6. (S)-Malate <=> Oxaloacetate. (S)-Malate + NAD+ <=> Oxaloacetate + NADH + H+ (R00342, EC 1.1.1.37). Catalysed by malate dehydrogenase: mdh (MRA_1249).

[Propanoyl-CoA metabolism, propanoyl-CoA => succinyl-CoA (module M00741, complete in this genome)]
1. Propanoyl-CoA => (S)-Methylmalonyl-CoA. ATP + Propanoyl-CoA + HCO3- <=> ADP + Orthophosphate + (S)-Methylmalonyl-CoA (R01859, EC 6.4.1.3). Catalysed by acetyl-CoA/propionyl-CoA/long-chain acyl-CoA carboxylase, biotin carboxylase, biotin carboxyl carrier protein: accA3 (MRA_3326); acetyl-CoA/propionyl-CoA carboxylase carboxyl transferase subunit: accD6 (MRA_2267); propionyl-CoA/long-chain acyl-CoA carboxylase carboxyl transferase subunit: accD5 (MRA_3321); acyl-CoA carboxylase epsilon subunit: MRA_3322.
2. (S)-Methylmalonyl-CoA => (R)-Methylmalonyl-CoA. (R)-Methylmalonyl-CoA <=> (S)-Methylmalonyl-CoA (R02765, EC 5.1.99.1). Catalysed by methylmalonyl-CoA/ethylmalonyl-CoA epimerase: MRA_1330.
3. (R)-Methylmalonyl-CoA <=> Succinyl-CoA (R00833, EC 5.4.99.2). Catalysed by methylmalonyl-CoA mutase: mutA (MRA_1502), mutB (MRA_1503).

[Further reactions]
Acetyl-CoA => Acetoacetyl-CoA. 2 Acetyl-CoA <=> CoA + Acetoacetyl-CoA (R00238, EC 2.3.1.9). Catalysed by acetyl-CoA C-acetyltransferase: fadA2 (MRA_0252), fadA (MRA_0867), MRA_0921, fadA3 (MRA_1084), fadA4 (MRA_1331), MRA_1878, ltp3 (MRA_3562).
(2S)-Ethylmalonyl-CoA <=> (2R)-Ethylmalonyl-CoA (R09979, EC 5.1.99.1). Catalysed by methylmalonyl-CoA/ethylmalonyl-CoA epimerase: MRA_1330.
Glycolate + Oxygen <=> Glyoxylate + Hydrogen peroxide (R00475, EC 1.1.3.15). Catalysed by glycolate dehydrogenase FAD-linked subunit: MRA_1265, MRA_2299.
Glycine => L-Serine. 5,10-Methylenetetrahydrofolate + Glycine + H2O <=> Tetrahydrofolate + L-Serine (R00945, EC 2.1.2.1). Catalysed by glycine hydroxymethyltransferase: glyA2 (MRA_0072), glyA1 (MRA_1104).
Glycine => Ammonia. Glycine + Tetrahydrofolate + NAD+ <=> 5,10-Methylenetetrahydrofolate + Ammonia + CO2 + NADH + H+ (R01221, EC 1.4.1.27). Catalysed by glycine cleavage system P protein (glycine dehydrogenase): gcvB (MRA_1843); dihydrolipoyl dehydrogenase: lpd (MRA_0468); glycine cleavage system T protein (aminomethyltransferase): gcvT (MRA_2227); glycine cleavage system H protein: gcvH (MRA_1838).
Oxalyl-CoA => Formyl-CoA. Oxalyl-CoA <=> Formyl-CoA + CO2 (R01908, EC 4.1.1.8). Catalysed by oxalyl-CoA decarboxylase: MRA_0125.
2-Oxoglutarate + Glyoxylate => 2-Hydroxy-3-oxoadipate. 2-Hydroxy-3-oxoadipate + CO2 <=> 2-Oxoglutarate + Glyoxylate (R00474, EC 2.2.1.5). Catalysed by multifunctional 2-oxoglutarate metabolism enzyme: kgd (MRA_1256).
Glycolate => Glyoxylate. Glycolate + Acceptor <=> Glyoxylate + Reduced acceptor (R00476, EC 1.1.99.14). Catalysed by glycolate dehydrogenase FAD-linked subunit: MRA_1265, MRA_2299.
L-Glutamate => L-Glutamine. ATP + L-Glutamate + Ammonia <=> ADP + Orthophosphate + L-Glutamine (R00253, EC 6.3.1.2). Catalysed by glutamine synthetase: glnA3 (MRA_1889), glnA1 (MRA_2237), glnA2 (MRA_2239), glnA4 (MRA_2885).
D-Glycerate => 2-Phospho-D-glycerate. D-Glycerate + ATP <=> 2-Phospho-D-glycerate + ADP (R08572, EC 2.7.1.165). Catalysed by glycerate 2-kinase: MRA_2221.
Acetate => Acetyl-CoA. ATP + Acetate + CoA <=> AMP + Diphosphate + Acetyl-CoA (R00235, EC 6.2.1.1). Catalysed by acetyl-CoA synthetase: acs (MRA_3702).
N-Formylderivatives => Formate. 10-Formyltetrahydrofolate + H2O <=> Formate + Tetrahydrofolate (R00944, EC 3.5.1.10). Catalysed by formyltetrahydrofolate deformylase: purU (MRA_2991).

[Modules complete in this genome]
Glyoxylate cycle (M00012)
Propanoyl-CoA metabolism, propanoyl-CoA => succinyl-CoA (M00741)
Glycine cleavage system (M00621)
